One subsystem of SRR9220350.asm1 (Gibbons-Lab/2021_microbiome_course_data), a genome-scale metabolic model of an organism or community that the file does not name: 12 reactions and 18 genes.
The model file names no subsystems; reactions are grouped by the subsystem or pathway that their identifiers have in BiGG, VMH, KEGG or MetaCyc, so a group may be only a fragment of its pathway.

reaction | equation | compartment | EC | gene rule | PMID
Methylcrotonoyl-CoA carboxylase | 3-Methylbut-2-enoyl-CoA + ATP + Bicarbonate => 3-Methylglutaconyl-CoA + ADP + H+ + Phosphate | cytosol | 6.4.1.4 | k141_95_11 | -
Methylglutaconyl-CoA hydratase | 3-Methylglutaconyl-CoA + H2O <=> Hydroxymethylglutaryl CoA | cytosol | 4.2.1.18 | k141_143_57 or k141_149_4 | -
MCTC_1 | 3-Methylbut-2-enoyl-CoA + ATP + Bicarbonate => 3-Methylglutaconyl-CoA + ADP + Phosphate + H+ | cytosol | - | k141_140_15 | -
2-oxoisovalerate dehydrogenase (acylating; 4-methyl-2-oxopentaoate) | 4-Methyl-2-oxopentanoate + Coenzyme A + Nicotinamide adenine dinucleotide <=> CO2 + Isovaleryl-CoA + Nicotinamide adenine dinucleotide - reduced | cytosol | 1.2.1.25 | (k141_35_24 and k141_35_25) or (k141_35_25 and k141_47_6) or (k141_47_6 and k141_8_26) | -
2-oxoisovalerate dehydrogenase (acylating; 3-methyl-2-oxobutanoate) | 3-Methyl-2-oxobutanoate + Coenzyme A + Nicotinamide adenine dinucleotide => CO2 + Isobutyryl-CoA + Nicotinamide adenine dinucleotide - reduced | cytosol | 1.2.1.25 | (k141_35_24 and k141_35_25) or (k141_35_25 and k141_47_6) or (k141_47_6 and k141_8_26) | -
R02661 | Flavin adenine dinucleotide oxidized + Isobutyryl-CoA <=> 2-Methylprop-2-enoyl-CoA + Flavin adenine dinucleotide reduced | cytosol | - | k141_130_24 | -
3-hydroxyacyl-CoA dehydratase (3-hydroxyisobutyryl-CoA) (mitochondria) | 2-Methylprop-2-enoyl-CoA + H2O => (S)-3-Hydroxyisobutyryl-CoA | cytosol | 4.2.1.17 | k141_114_10 or k141_149_4 or k141_149_5 | -
2-oxoisovalerate dehydrogenase (acylating; 3-methyl-2-oxopentanoate) | (S)-3-Methyl-2-oxopentanoate + Coenzyme A + Nicotinamide adenine dinucleotide => 2-Methylbutanoyl-CoA + CO2 + Nicotinamide adenine dinucleotide - reduced | cytosol | 1.2.1.25 | (k141_35_24 and k141_35_25) or (k141_35_25 and k141_47_6) or (k141_47_6 and k141_8_26) | -
2-oxoisovalerate dehydrogenase (acylating; 3-methyl-2-oxopentanoate) | 2-Methylbutanoyl-CoA + Flavin adenine dinucleotide oxidized => Trans-2-Methylbut-2-enoyl-CoA + Flavin adenine dinucleotide reduced | cytosol | 1.3.99.3 | k141_130_24 | -
2 Methylprop 2 enoyl CoA  2 Methylbut 2 enoyl CoA | Trans-2-Methylbut-2-enoyl-CoA + H2O => (S)-3-Hydroxy-2-methylbutyryl-CoA | cytosol | 4.2.1.17 | k141_114_10 or k141_149_4 or k141_149_5 | -
3 hydroxyacyl CoA dehydrogenase  2 Methylacetoacetyl CoA | (S)-3-Hydroxy-2-methylbutyryl-CoA + Nicotinamide adenine dinucleotide <=> 2-Methyl-3-acetoacetyl-CoA + H+ + Nicotinamide adenine dinucleotide - reduced | cytosol | 1.1.1.178, 1.1.1.35 | k141_13_146 or k141_140_30 or k141_149_3 | -
2-Methylacetyl-CoA thiolase | 2-Methyl-3-acetoacetyl-CoA + Coenzyme A => Acetyl-CoA + Propanoyl-CoA | cytosol | 2.3.1.16, 2.3.1.9 | k141_114_51 or k141_140_29 or k141_149_1 or k141_51_72 | -

Subsystem: Valine, leucine and isoleucine degradation